Saccharomyces cerevisiae_ActSeekN-O-2881.031673918169 (SandraCastilloPriego/CarveFungi), a genome-scale metabolic model of Saccharomyces cerevisiae: subsystems with one or two reactions
The model file names no subsystems; reactions are grouped by the subsystem or pathway that their identifiers have in BiGG, VMH, KEGG or MetaCyc, so a group may be only a fragment of its pathway.

- 2,5-furandimethanol + NAD(1-) ⇌ H+ + 5-hydroxymethyluracil + NADH(2-) in the cytosol. hydroxymethylfurfural reductase (1.1.1.-), no gene assigned.
Subsystem: Furfural degradation

- 3-methylbutanal + H+ + NADH(2-) → isoamylol + NAD(1-) in the cytosol. 3-Methylbutanol:NADP oxidoreductase(1.1.1.265), encoded by NP_011358.3.
- 2-Methylbutanal + H+ + NADH(2-) → isoamylol + NAD(1-) in the cytosol. (1.1.1.265), encoded by NP_011358.3.
Subsystem: L-leucine degradation III

- H+ + NADPH(4-) + zymosterone ⇌ NADP(3-) + zymosterol in the endoplasmic reticulum. (1.1.1.270), no gene assigned.
- 2 2-trans,6-trans-farnesyl diphosphate(3-) + H+ + NADPH(4-) → NADP(3-) + 2 diphosphate(3-) + squalene in the endoplasmic reticulum. squalene synthase (2.5.1.21), no gene assigned.
Subsystem: superpathway of ergosterol biosynthesis I

- S-(hydroxymethyl)glutathione(1-) + NADP(3-) → S-formylglutathionate(1-) + H+ + NADPH(4-) in the cytosol. S-(hydroxymethyl)glutathione:NADP+ oxidoreductase (1.1.1.284), encoded by NP_010113.1.
Subsystem: formaldehyde oxidation II (glutathione-dependent)

- L-2-amino-3-oxobutanoic acid zwitterion → ammonioacetone + carbon dioxide in the cytosol. (1.1.1.381), encoded by NP_013953.1.
Subsystem: aminopropanol phosphate biosynthesis II

- (S)-2-acetolactate + NADPH(4-) → (R)-2,3-dihydroxy-3-methylbutanoate + NADP(3-) in the mitochondrion. (R)-2.3-dihydroxy-3-methylbutanoate:NADP+ oxidoreductase (isomerizing) (1.1.1.86|1.1.1.383), encoded by NP_013459.1.
Subsystem: superpathway of branched chain amino acid biosynthesis

- benzyl alcohol + NAD(1-) → benzaldehyde + H+ + NADH(2-) in the cytosol. Benzyl alcohol:NAD+ oxidoreductase (1.1.1.90), encoded by NP_009703.3.
- 4-hydroxybenzaldehyde + NAD(1-) + water → 4-hydroxybenzoate + NADH(2-) + 2 H+ in the cytosol. 4-hydroxybenzaldehyde:NAD+ oxidoreductase (1.2.1.28|1.2.1.64), no gene assigned.
Subsystem: Toluene degradation

- water + histaminium(1+) + dioxygen → hydrogen peroxide + imidazole acetaldehyde + ammonium in the cytosol. 1H-Imidazole-4-ethanamine:oxygen oxidoreductase (deaminating) (copper-containing) (1.4.3.22), no gene assigned.
- water + imidazole acetaldehyde + NAD(1-) → imidazol-4-ylacetate + 2 H+ + NADH(2-) in the cytosol. Imidazole acetaldehyde:NAD+ oxidoreductase (1.2.1.3), encoded by NP_013892.1 or NP_013893.1.
Subsystem: Histidine metabolism

- 3-aminopropanal + water + NAD(1-) → beta-alanine zwitterion + H+ + NADH(2-) in the cytosol. 3-aminopropanal:NAD+ oxidoreductase (1.2.1.3|1.2.1.5|1.2.1.19), encoded by NP_013892.1 or NP_013893.1 or NP_015264.1.
- beta-alanine zwitterion + ATP(4-) + (R)-pantoate → AMP(2-) + H+ + (R)-pantothenate + diphosphate(3-) in the cytosol. (R)-Pantoate:beta-alanine ligase (AMP-forming) (6.3.2.1), encoded by NP_012121.2.
Subsystem: beta-Alanine metabolism

- water + dioxygen + All-trans-Retinal → hydrogen peroxide + H+ + retinoate in the cytosol. retinal:oxygen oxidoreductase (1.2.3.1), no gene assigned.
Subsystem: Retinol metabolism

- coenzyme A(4-) + NAD(1-) + pyruvate → acetyl-CoA(4-) + carbon dioxide + NADH(2-) in the mitochondrion. pyruvate:NAD+ 2-oxidoreductase (CoA-acetylating) (1.2.4.1|1.8.1.4|2.3.1.12), encoded by NP_014328.3 or NP_116635.1 or NP_009780.1 or NP_011105.4.
Subsystem: pyruvate fermentation to acetate and lactate I

- 2-oxoglutarate + coenzyme A(4-) + NAD(1-) → carbon dioxide + NADH(2-) + succinyl-CoA in the mitochondrion. 2-Oxoglutarate dehydrogenase complex (1.2.4.2|1.8.1.4) (EC 2.3.1.61), encoded by NP_012141.1 or NP_010432.3 or NP_116635.1.
Subsystem: superpathway of cytosolic glycolysis (plants), pyruvate dehydrogenase and TCA cycle

- maleylacetate + H+ + NADH(2-) → 3-oxoadipate(2-) + NAD(1-) in the cytosol. 3-oxoadipate:NAD+ oxidoreductase (1.3.1.32), no gene assigned.
- 2-hydroxy-4-oxobutane-1,2,4-tricarboxylate → oxaloacetate(2-) + pyruvate in the cytosol. 4.1.3.17, encoded by NP_010926.3.
Subsystem: Benzoate degradation

- fumarate(2-) + H+ + NADH(2-) → NAD(1-) + succinate(2-) in the cytosol. succinate:NAD+ oxidoreductase (1.3.1.6), encoded by NP_010867.3 or NP_012585.1.
- fumarate(2-) + FADH2(2-) → H+ + FAD(3-) + succinate(2-) in the cytosol. succinate:FAD+ oxidoreductase (1.3.1.6), encoded by NP_010867.3 or NP_012585.1.
Subsystem: Carbon fixation pathways in prokaryotes

- acetoacetyl-CoA(4-) + acetyl-CoA(4-) + water → coenzyme A(4-) + H+ + (S)-3-hydroxy-3-methylglutaryl-CoA in the cytosol. acetyl-CoA:acetoacetyl-CoA C-acetyltransferase (thioester-hydrolysing. carboxymethyl-forming) (2.3.3.10), no gene assigned.
Subsystem: Synthesis and degradation of ketone bodies

- H+ + all-trans-hexaprenyl diphosphate + vanillate → 3-hexaprenyl-4-hydroxy-5-methoxybenzoate + diphosphate(3-) in the mitochondrion. (2.5.1.-), no gene assigned.
Subsystem: ubiquinol-6 bypass biosynthesis (eukaryotic)

- geranylgeranyl diphosphate(3-) + isopentenyl diphosphate → all-trans-pentaprenyl diphosphate(3-) + diphosphate(3-) in the cytosol. geranylgeranyl-diphosphate:isopentenyl-diphosphate transtransferase (2.5.1.81) (EC 2.5.1.87), encoded by NP_009556.1.
Subsystem: ophiobolin F biosynthesis

- ATP(4-) + sedoheptulose 7-phosphate(2-) → ADP(3-) + H+ + sedoheptulose 1,7-bisphosphate(4-) in the cytosol. phosphofructokinase (2.7.1.11), encoded by NP_011756.1 or NP_013932.1.
Subsystem: sedoheptulose bisphosphate bypass

- ATP(4-) + NADH(2-) → ADP(3-) + H+ + NADPH(4-) in the cytosol. ATP:NADH 2'-phosphotransferase (2.7.1.86), encoded by NP_010873.1.
- water + NADPH(4-) → NADH(2-) + hydrogenphosphate in the cytosol. (3.1.3.-), no gene assigned.
Subsystem: NAD/NADH phosphorylation and dephosphorylation

- ATP(4-) + water → ADP(3-) + 2 H+ + polyphosphate in the cytosol. ATP:polyphosphate phosphotransferase (2.7.4.1), encoded by NP_012522.2 or NP_116651.1 or NP_015306.1.
Subsystem: polyphosphate metabolism

- myo-inositol hexakisphosphate(12-) + ATP(4-) → 5-diphospho-1D-myo-inositol pentakisphosphate + ADP(3-) in the cytosol. ATP:1D-myo-inositol-hexakisphosphate 5-phosphotransferase (2.7.4.21), encoded by NP_010300.3.
- ATP(4-) + H+ + 1-diphospho-1D-myo-inositol 2,3,4,5,6-pentakisphosphate(13-) → ADP(3-) + 1,5-bis(diphospho)-1D-myo-inositol 2,3,4,6-tetrakisphosphate(13-) in the cytosol. ATP:1D-myo-inositol 1-diphosphate 2.3.4.5.6-pentakisphosphate 5-phosphotransferase (2.7.4.21), encoded by NP_010300.3.
Subsystem: inositol diphosphates biosynthesis

- 1,2-diacyl-sn-glycerol + CDP-choline(1-) → CMP(2-) + 1,2-diacyl-sn-glycero-3-phosphocholine in the cytosol. (2.7.8.2), no gene assigned.
Subsystem: Ether lipid metabolism

- water + trans-dienelactone → maleylacetate + 2 H+ in the cytosol. 4-carboxymethylenebut-2-en-4-olide lactonohydrolase (3.1.1.45), encoded by NP_010197.1.
- cis-dienelactone + water → maleylacetate + 2 H+ in the cytosol. 4-Carboxymethylenebut-2-en-4-olide lactonohydrolase(3.1.1.45), encoded by NP_010197.1.
Subsystem: Chlorocyclohexane and chlorobenzene degradation

- ADP-D-ribose 1',2'-cyclic phosphate(3-) + water → ADP ribose 1''-phosphate + H+ in the cytosol. phosphohydrolase (3.1.4.-), no gene assigned.
Subsystem: tRNA splicing I

- alpha-D-glucose + hydroquinone → arbutin + water in the cytosol. (3.2.1.21), encoded by NP_011795.1 or NP_011487.3 or NP_014035.1.
Subsystem: firefly bioluminescence

- GTP(4-) + water → 7,8-dihydroneopterin 3'-triphosphate(4-) + formate + H+ in the cytosol. GTP 7,8-8,9-dihydrolase(3.5.4.16), encoded by NP_011783.1.
Subsystem: superpathway of chorismate metabolism

- water + diphosphate(3-) → H+ + 2 hydrogenphosphate in the cytosol. diphosphate phosphohydrolase (3.6.1.1), encoded by NP_013994.1 or NP_009565.1.
- water + diphosphate(3-) → H+ + 2 hydrogenphosphate in the mitochondrion. diphosphate phosphohydrolase (3.6.1.1), encoded by NP_013994.1.
Subsystem: (aminomethyl)phosphonate degradation

- (S)-3-methyl-2-oxopentanoate + H+ → 2-Methylbutanal + carbon dioxide in the cytosol. (3S)-3-Methyl-2-oxopentanoate carboxy-lyase (4.1.1.72), encoded by NP_011601.3 or NP_013145.1.
Subsystem: L-isoleucine degradation II

- ATP(4-) + coenzyme A(4-) + propionate → AMP(2-) + propionyl-CoA(4-) + diphosphate(3-) in the cytosol. Propanoate:CoA ligase (AMP-forming) (6.2.1.1|6.2.1.17), encoded by NP_009347.1 or NP_013254.1.
Subsystem: beta-alanine biosynthesis II

- 4-(2-aminophenyl)-2,4-dioxobutanoate → water + kynurenate in the cytosol. spontaneous reaction, no gene assigned.
- 4-(2-amino-3-hydroxyphenyl)-2,4-dioxobutanoate → water + xanthurenate in the cytosol. spontaneous reaction, no gene assigned.
Subsystem: L-tryptophan degradation XI (mammalian, via kynurenine)

- trans-4-coumarate(1-) + water → 4-hydroxybenzaldehyde + acetate in the cytosol. 4-hydroxybenzaldehyde synthase (3.7.1.-), no gene assigned.
Subsystem: vanillin biosynthesis I

- D-arabinono-1,4-lactone + dioxygen → hydrogen peroxide + dehydro-D-arabinono-1,4-lactone in the cytosol. UF03570_C (EC 1.1.3.37), encoded by NP_013624.1.
Subsystem: dehydro-D-arabinono-1,4-lactone biosynthesis

- 2 superoxide + 2 H+ → hydrogen peroxide + dioxygen in the cytosol. superoxide:superoxide oxidoreductase (EC 1.15.1.1), encoded by NP_012638.1.
- 2 superoxide + 2 H+ → hydrogen peroxide + dioxygen in the mitochondrion. superoxide:superoxide oxidoreductase (EC 1.15.1.1), encoded by NP_011872.1.
Subsystem: superoxide radicals degradation

- water + 4-nitrophenyl phosphate ⇌ H+ + hydrogenphosphate + 4-nitrophenol in the cytosol. 4-nitrophenyl phosphate phosphohydrolase (EC 3.1.3.1, 3.1.3.2, 3.1.3.41), encoded by NP_012996.1 or NP_010045.1 or NP_009651.3 or NP_009434.1 or NP_010260.1 or NP_012087.1 or NP_009650.1 or NP_015398.1.
Subsystem: Aminobenzoate degradation

- ATP(4-) + hydrogencarbonate + D-threonine → diphosphate(3-) + water + L-threonylcarbamoyl adenylate in the cytosol. ATP:L-threonyl,bicarbonate adenylyltransferase (EC 2.7.7.87), encoded by NP_011346.1.
Subsystem: N6-L-threonylcarbamoyladenosine37-modified tRNA biosynthesis

- GDP-alpha-D-mannose(2-) + g10694 → GDP(3-) + g01813 in the endoplasmic reticulum. GDP-mannose:N-linked oligosaccharide alpha-1,6-D-mannosyltransferase (EC 2.4.1.232), no gene assigned.
Subsystem: Various types of N-glycan biosynthesis